Pathway: Folate transport and metabolism - Myroides sp. ZB35
KEGG pathway myz04981
Organism: Myroides sp. ZB35 (Prokaryotes > Bacteria > Bacteroidota > Myroides)
Genes are placed on KEGG's reference pathway by orthology. The organism may not use every step.
Only part of this genome's gene assignments is listed here.
Class: Organismal Systems > Digestive system

Genes
  BK054_08675: diacylglycerol kinase [K00287; EC 1.5.1.3]
  BK054_06850: methionine synthase [K00548; EC 2.1.1.13]
  BK054_08665: thymidylate synthase [K00560; EC 2.1.1.45]
  glyA (BK054_12615): serine hydroxymethyltransferase [K00600; EC 2.1.2.1]
  glyA (BK054_14640): serine hydroxymethyltransferase [K00600; EC 2.1.2.1]
  BK054_06160: 5-formyltetrahydrofolate cyclo-ligase [K01934; EC 6.3.3.2]
